# Metabolic pathways - Streptomyces antimycoticus (part 3 of 10)
KEGG pathway sant01100
Organism: Streptomyces antimycoticus (Prokaryotes > Bacteria > Actinomycetota > Streptomyces)
The steps and any description are KEGG's general ones. This genome's genes are matched to them by orthology.
Only part of this genome's gene assignments is listed here.

UDP-MurNAc biosynthesis, Fru-6P => UDP-MurNAc (module M00995, complete in this genome):
2) D-Glucosamine 6-phosphate <=> alpha-D-Glucosamine 1-phosphate. alpha-D-Glucosamine 1-phosphate <=> D-Glucosamine 6-phosphate (R02060, EC 5.4.2.10). Catalysed by phosphoglucosamine mutase: glmM (QR300_18795).
3) alpha-D-Glucosamine 1-phosphate <=> N-Acetyl-alpha-D-glucosamine 1-phosphate. Acetyl-CoA + alpha-D-Glucosamine 1-phosphate <=> CoA + N-Acetyl-alpha-D-glucosamine 1-phosphate (R05332, EC 2.3.1.157). Catalysed by bifunctional UDP-N-acetylglucosamine pyrophosphorylase / glucosamine-1-phosphate N-acetyltransferase: glmU (QR300_17405).
4) N-Acetyl-alpha-D-glucosamine 1-phosphate <=> UDP-N-acetyl-alpha-D-glucosamine. UTP + N-Acetyl-alpha-D-glucosamine 1-phosphate <=> Diphosphate + UDP-N-acetyl-alpha-D-glucosamine (R00416, EC 2.7.7.23). Catalysed by bifunctional UDP-N-acetylglucosamine pyrophosphorylase / glucosamine-1-phosphate N-acetyltransferase: glmU.
5) UDP-N-acetyl-alpha-D-glucosamine <=> UDP-N-acetyl-3-(1-carboxyvinyl)-D-glucosamine. Phosphoenolpyruvate + UDP-N-acetyl-alpha-D-glucosamine <=> UDP-N-acetyl-3-(1-carboxyvinyl)-D-glucosamine + Orthophosphate (R00660, EC 2.5.1.7). Catalysed by UDP-N-acetylglucosamine 1-carboxyvinyltransferase: QR300_12250, murA (QR300_26350).
6) UDP-N-acetyl-3-(1-carboxyvinyl)-D-glucosamine <=> UDP-N-acetylmuramate. UDP-N-acetylmuramate + NAD+ <=> UDP-N-acetyl-3-(1-carboxyvinyl)-D-glucosamine + NADH + H+ (R03191, EC 1.3.1.98). Catalysed by UDP-N-acetylmuramate dehydrogenase: QR300_19125. Alternatively: UDP-N-acetylmuramate + NADP+ <=> UDP-N-acetyl-3-(1-carboxyvinyl)-D-glucosamine + NADPH + H+ (R03192, EC 1.3.1.98). Catalysed by UDP-N-acetylmuramate dehydrogenase: QR300_19125.

Threonine biosynthesis, aspartate => homoserine => threonine (module M00018, complete in this genome):
1) L-Aspartate <=> 4-Phospho-L-aspartate. Reaction R00480 (QR300_22925), as in step 1 of module M00016.
2) 4-Phospho-L-aspartate <=> L-Aspartate 4-semialdehyde. Reaction R02291 (QR300_22930, QR300_28180), as in step 2 of module M00016.
3) L-Aspartate 4-semialdehyde <=> L-Homoserine. L-Homoserine + NAD+ <=> L-Aspartate 4-semialdehyde + NADH + H+ (R01773, EC 1.1.1.3). Catalysed by homoserine dehydrogenase: QR300_14990. Alternatively: L-Homoserine + NADP+ <=> L-Aspartate 4-semialdehyde + NADPH + H+ (R01775, EC 1.1.1.3). Catalysed by homoserine dehydrogenase: QR300_14990.
4) L-Homoserine <=> O-Phospho-L-homoserine. ATP + L-Homoserine <=> ADP + O-Phospho-L-homoserine (R01771, EC 2.7.1.39). Catalysed by homoserine kinase: thrB (QR300_14980).
5) O-Phospho-L-homoserine <=> L-Threonine. O-Phospho-L-homoserine + H2O <=> L-Threonine + Orthophosphate (R01466, EC 4.2.3.1). Catalysed by threonine synthase: thrC (QR300_14985), thrC (QR300_24185), QR300_30775.

Lycopene biosynthesis, geranylgeranyl-PP => lycopene (module M00097, complete in this genome):
1) Geranylgeranyl diphosphate <=> Prephytoene diphosphate. 2 Geranylgeranyl diphosphate <=> Diphosphate + Prephytoene diphosphate (R02065, EC 2.5.1.32). Catalysed by 15-cis-phytoene synthase: hpnD (QR300_09465), QR300_16520, QR300_40645.
2) Prephytoene diphosphate <=> 15-cis-Phytoene. Prephytoene diphosphate <=> Diphosphate + 15-cis-Phytoene (R04218, EC 2.5.1.32). Catalysed by 15-cis-phytoene synthase: hpnD, QR300_16520, QR300_40645.
3) 15-cis-Phytoene <=> 15,9'-dicis-Phytofluene. Reaction R09653.
4) 15,9'-dicis-Phytofluene <=> 9,15,9'-tricis-zeta-Carotene. Reaction R09654.
5) 9,15,9'-tricis-zeta-Carotene <=> 9,9'-dicis-zeta-Carotene. Reaction R09655.
6) 9,9'-dicis-zeta-Carotene <=> 7,9,9'-tricis-Neurosporene. Reaction R09656.
7) 7,9,9'-tricis-Neurosporene <=> 7,9,7',9'-tetracis-Lycopene. Reaction R09658.
8) 7,9,7',9'-tetracis-Lycopene <=> Lycopene. Reaction R07512.
9) From the product of step 2: 15-cis-Phytoene <=> all-trans-Phytofluene. 15-cis-Phytoene + Acceptor <=> all-trans-Phytofluene + Reduced acceptor (R09692, EC 1.3.99.28, 1.3.99.29, 1.3.99.31). Catalysed by phytoene desaturase: QR300_16515.
10) all-trans-Phytofluene <=> all-trans-zeta-Carotene. all-trans-Phytofluene + Acceptor <=> all-trans-zeta-Carotene + Reduced acceptor (R04787, EC 1.3.99.28, 1.3.99.29, 1.3.99.31). Catalysed by phytoene desaturase: QR300_16515.
11) all-trans-zeta-Carotene <=> all-trans-Neurosporene. all-trans-zeta-Carotene + Reduced acceptor + Oxygen <=> all-trans-Neurosporene + 2 H2O + Acceptor (R04798, EC 1.3.99.26, 1.3.99.28, 1.3.99.31). Catalysed by phytoene desaturase: QR300_16515.
12) all-trans-Neurosporene <=> Lycopene. all-trans-Neurosporene + Reduced acceptor + Oxygen <=> Lycopene + Acceptor + 2 H2O (R04800, EC 1.3.99.26, 1.3.99.31). Catalysed by phytoene desaturase: QR300_16515.

Purine degradation, xanthine => urea (module M00546, complete in this genome):
1) Xanthine <=> Urate. Xanthine + NAD+ + H2O <=> Urate + NADH + H+ (R02103, EC 1.17.1.4). Catalysed by xanthine dehydrogenase YagR molybdenum-binding subunit: QR300_03600, QR300_04545, QR300_33725, QR300_40145, QR300_40725; xanthine dehydrogenase YagS FAD-binding subunit: QR300_03595, QR300_04540, QR300_33730, QR300_40140, QR300_40730; xanthine dehydrogenase YagT iron-sulfur-binding subunit: QR300_03590, QR300_04535, QR300_33735, QR300_40135, QR300_40735.
2) Urate <=> 5-Hydroxyisourate. Urate + Oxygen + H2O <=> 5-Hydroxyisourate + Hydrogen peroxide (R02106, EC 1.7.3.3). Catalysed by urate oxidase: pucL (QR300_11575).
3) 5-Hydroxyisourate <=> 5-Hydroxy-2-oxo-4-ureido-2,5-dihydro-1H-imidazole-5-carboxylate. 5-Hydroxyisourate + H2O <=> 5-Hydroxy-2-oxo-4-ureido-2,5-dihydro-1H-imidazole-5-carboxylate (R06601, EC 3.5.2.17). Catalysed by 5-hydroxyisourate hydrolase: uraH (QR300_11580).
4) 5-Hydroxy-2-oxo-4-ureido-2,5-dihydro-1H-imidazole-5-carboxylate <=> (S)-Allantoin. 5-Hydroxy-2-oxo-4-ureido-2,5-dihydro-1H-imidazole-5-carboxylate <=> (S)-Allantoin + CO2 (R06604, EC 4.1.1.97). Catalysed by 2-oxo-4-hydroxy-4-carboxy-5-ureidoimidazoline decarboxylase: uraD (QR300_11585), QR300_24975.
5) (S)-Allantoin <=> Allantoate. (S)-Allantoin + H2O <=> Allantoate (R02425, EC 3.5.2.5). Catalysed by allantoinase: allB (QR300_01290).
6) Allantoate <=> Urea. Allantoate + H2O <=> (S)-Ureidoglycolate + Urea (R02422, EC 3.5.3.4). Catalysed by allantoicase: alc (QR300_01295), alc (QR300_11540).

Adenine ribonucleotide degradation, AMP => Urate (module M00958, complete in this genome):
1) AMP <=> IMP. Reaction R00181.
2) IMP <=> Inosine. IMP + H2O <=> Inosine + Orthophosphate (R01126, EC 3.1.3.5). Catalysed by 5'-nucleotidase: QR300_23680; 5'-nucleotidase: QR300_26710.
3) From the substrate of step 1: AMP <=> Adenosine. AMP + H2O <=> Adenosine + Orthophosphate (R00183, EC 3.1.3.5). Catalysed by 5'-nucleotidase: QR300_23680; 5'-nucleotidase: QR300_26710.
4) Adenosine <=> Inosine. Adenosine + H2O <=> Inosine + Ammonia (R01560, EC 3.5.4.4). Catalysed by adenosine deaminase: QR300_19120, QR300_25245; purine-nucleoside/S-methyl-5'-thioadenosine phosphorylase / adenosine deaminase: pgeF (QR300_31505).
5) Inosine <=> Hypoxanthine. Inosine + Orthophosphate <=> Hypoxanthine + alpha-D-Ribose 1-phosphate (R01863, EC 2.4.2.1). Catalysed by purine-nucleoside phosphorylase: QR300_25325; purine-nucleoside/S-methyl-5'-thioadenosine phosphorylase / adenosine deaminase: pgeF.
6) Hypoxanthine <=> Xanthine. Hypoxanthine + NAD+ + H2O <=> Xanthine + NADH + H+ (R01768, EC 1.17.1.4). Catalysed by xanthine dehydrogenase YagR molybdenum-binding subunit: QR300_03600, QR300_04545, QR300_33725, QR300_40145, QR300_40725; xanthine dehydrogenase YagS FAD-binding subunit: QR300_03595, QR300_04540, QR300_33730, QR300_40140, QR300_40730; xanthine dehydrogenase YagT iron-sulfur-binding subunit: QR300_03590, QR300_04535, QR300_33735, QR300_40135, QR300_40735.
7) Xanthine <=> Urate. Reaction R02103 (QR300_03600, QR300_04545, QR300_33725, QR300_40145, QR300_40725, QR300_03595, QR300_04540, QR300_33730, QR300_40140, QR300_40730, QR300_03590, QR300_04535, QR300_33735, QR300_40135, QR300_40735), as in step 1 of module M00546.

Menaquinone biosynthesis, futalosine pathway (module M00930, complete in this genome):
1) Chorismate <=> 3-[(1-Carboxyvinyl)oxy]benzoate. Chorismate <=> 3-[(1-Carboxyvinyl)oxy]benzoate + H2O (R10666, EC 4.2.1.151). Catalysed by chorismate dehydratase: QR300_19470.
2) 3-[(1-Carboxyvinyl)oxy]benzoate <=> 6-Amino-6-deoxyfutalosine. S-Adenosyl-L-methionine + 3-[(1-Carboxyvinyl)oxy]benzoate + H2O <=> 6-Amino-6-deoxyfutalosine + L-Methionine + HCO3- (R10667, EC 2.5.1.120). Catalysed by aminodeoxyfutalosine synthase: mqnE (QR300_19530).
3) 6-Amino-6-deoxyfutalosine <=> Futalosine. 6-Amino-6-deoxyfutalosine + H2O <=> Futalosine + Ammonia (R10695, EC 3.5.4.40). Catalysed by aminodeoxyfutalosine deaminase: QR300_13420.
4) Futalosine <=> Dehypoxanthine futalosine. Futalosine + H2O <=> Dehypoxanthine futalosine + Hypoxanthine (R08587, EC 3.2.2.26). Catalysed by futalosine hydrolase: mqnB (QR300_24330).
5) Dehypoxanthine futalosine <=> Cyclic dehypoxanthine futalosine. Dehypoxanthine futalosine + S-Adenosyl-L-methionine <=> Cyclic dehypoxanthine futalosine + 5'-Deoxyadenosine + L-Methionine (R08588, EC 1.21.98.1). Catalysed by cyclic dehypoxanthinyl futalosine synthase: mqnC (QR300_19460).
6) Cyclic dehypoxanthine futalosine <=> 1,4-Dihydroxy-6-naphthoate. Cyclic dehypoxanthine futalosine <=> 1,4-Dihydroxy-6-naphthoate + Glycerone (R08589, EC 4.1.99.29). Catalysed by 5,8-dihydroxy-2-naphthoate synthase: QR300_24325.

Cyclooctatin biosynthesis, dimethylallyl-PP + isopentenyl-PP => cyclooctatin (module M00921, complete in this genome):
1) Isopentenyl diphosphate <=> Geranylgeranyl diphosphate. Dimethylallyl diphosphate + Isopentenyl diphosphate <=> Diphosphate + Geranyl diphosphate (R01658, EC 2.5.1.1). Catalysed by geranylgeranyl diphosphate synthase, type I: QR300_09455, QR300_16510, QR300_36900, QR300_38865. Then: Geranyl diphosphate + Isopentenyl diphosphate <=> Diphosphate + trans,trans-Farnesyl diphosphate (R02003, EC 2.5.1.10). Catalysed by geranylgeranyl diphosphate synthase, type I: QR300_09455, QR300_16510, QR300_36900, QR300_38865. Then: trans,trans-Farnesyl diphosphate + Isopentenyl diphosphate <=> Diphosphate + Geranylgeranyl diphosphate (R02061, EC 2.5.1.29). Catalysed by geranylgeranyl diphosphate synthase, type I: QR300_09455, QR300_16510, QR300_36900, QR300_38865.
2) Geranylgeranyl diphosphate <=> Cyclooctat-9-en-7-ol. Geranylgeranyl diphosphate + H2O <=> Cyclooctat-9-en-7-ol + Diphosphate (R10763, EC 4.2.3.146). Catalysed by cyclooctat-9-en-7-ol synthase: QR300_36895.
3) Cyclooctat-9-en-7-ol <=> Cyclooctat-9-ene-5,7-diol. Cyclooctat-9-en-7-ol + Reduced acceptor + Oxygen <=> Cyclooctat-9-ene-5,7-diol + Acceptor + H2O (R12177, EC 1.14.99.61). Catalysed by cyclooctat-9-en-7-ol 5-monooxygenase: QR300_36890.
4) Cyclooctat-9-ene-5,7-diol <=> Cyclooctatin. Cyclooctat-9-ene-5,7-diol + Reduced acceptor + Oxygen <=> Cyclooctatin + Acceptor + H2O (R12178, EC 1.14.99.62). Catalysed by cyclooctatin synthase: QR300_36885.

Ornithine-ammonia cycle (module M00978, complete in this genome):
1) Ammonia <=> L-Glutamine. ATP + L-Glutamate + Ammonia <=> ADP + Orthophosphate + L-Glutamine (R00253, EC 6.3.1.2). Catalysed by glutamine synthetase: QR300_05795, QR300_09330, glnA (QR300_30720), glnA (QR300_30960).
2) L-Glutamine <=> Carbamoyl phosphate. 2 ATP + L-Glutamine + HCO3- + H2O <=> 2 ADP + Orthophosphate + L-Glutamate + Carbamoyl phosphate (R00575, EC 6.3.5.5). Catalysed by carbamoyl-phosphate synthase large subunit: carB (QR300_08540); carbamoyl-phosphate synthase small subunit: carA (QR300_08545).
3) Carbamoyl phosphate <=> L-Citrulline. Carbamoyl phosphate + L-Ornithine <=> Orthophosphate + L-Citrulline (R01398, EC 2.1.3.3). Catalysed by ornithine carbamoyltransferase: argF (QR300_12330).
4) L-Citrulline <=> N-(L-Arginino)succinate. ATP + L-Citrulline + L-Aspartate <=> AMP + Diphosphate + N-(L-Arginino)succinate (R01954, EC 6.3.4.5). Catalysed by argininosuccinate synthase: QR300_09075, argG (QR300_38425).
5) N-(L-Arginino)succinate <=> L-Arginine. N-(L-Arginino)succinate <=> Fumarate + L-Arginine (R01086, EC 4.3.2.1). Catalysed by argininosuccinate lyase: argH (QR300_09070).
6) L-Arginine <=> CO2 + Ammonia. L-Arginine + 2 H2O <=> L-Ornithine + CO2 + 2 Ammonia (R13308, EC 3.5.3.27). Catalysed by arginine dihydrolase: QR300_04915.

Ornithine biosynthesis, glutamate => ornithine (module M00028, complete in this genome):
1) L-Glutamate <=> N-Acetyl-L-glutamate. Acetyl-CoA + L-Glutamate <=> CoA + N-Acetyl-L-glutamate (R00259, EC 2.3.1.1). Catalysed by amino-acid N-acetyltransferase: QR300_23630; glutamate N-acetyltransferase / amino-acid N-acetyltransferase: argJ (QR300_09140); N-acetylglutamate synthase: QR300_16225.
2) N-Acetyl-L-glutamate <=> N-Acetyl-L-glutamate 5-phosphate. ATP + N-Acetyl-L-glutamate <=> ADP + N-Acetyl-L-glutamate 5-phosphate (R02649, EC 2.7.2.8). Catalysed by acetylglutamate kinase: argB (QR300_09135).
3) N-Acetyl-L-glutamate 5-phosphate <=> N-Acetyl-L-glutamate 5-semialdehyde. N-Acetyl-L-glutamate 5-semialdehyde + Orthophosphate + NADP+ <=> N-Acetyl-L-glutamate 5-phosphate + NADPH + H+ (R03443, EC 1.2.1.38). Catalysed by N-acetyl-gamma-glutamyl-phosphate reductase: argC (QR300_09145).
4) N-Acetyl-L-glutamate 5-semialdehyde <=> N-Acetylornithine. N-Acetylornithine + 2-Oxoglutarate <=> N-Acetyl-L-glutamate 5-semialdehyde + L-Glutamate (R02283, EC 2.6.1.11). Catalysed by acetylornithine/N-succinyldiaminopimelate aminotransferase: QR300_09130.
5) N-Acetylornithine <=> L-Ornithine. N-Acetylornithine + L-Glutamate <=> L-Ornithine + N-Acetyl-L-glutamate (R02282, EC 2.3.1.35). Catalysed by glutamate N-acetyltransferase / amino-acid N-acetyltransferase: argJ.

Guanine ribonucleotide biosynthesis, IMP => GDP,GTP (module M00050, complete in this genome):
1) IMP <=> Xanthosine 5'-phosphate. IMP + NAD+ + H2O <=> Xanthosine 5'-phosphate + NADH + H+ (R01130, EC 1.1.1.205). Catalysed by IMP dehydrogenase: QR300_18560, guaB (QR300_18565).
2) Xanthosine 5'-phosphate <=> GMP. ATP + Xanthosine 5'-phosphate + Ammonia <=> AMP + Diphosphate + GMP (R01230, EC 6.3.5.2). Catalysed by GMP synthase (glutamine-hydrolysing): guaA (QR300_24635). Alternatively: ATP + Xanthosine 5'-phosphate + L-Glutamine + H2O <=> AMP + Diphosphate + GMP + L-Glutamate (R01231, EC 6.3.5.2). Catalysed by GMP synthase (glutamine-hydrolysing): guaA.
3) GMP <=> GDP. ATP + GMP <=> ADP + GDP (R00332, EC 2.7.4.8). Catalysed by guanylate kinase: gmk (QR300_08520).
4) GDP <=> GTP. ATP + GDP <=> ADP + GTP (R00330, EC 2.7.4.6). Catalysed by nucleoside-diphosphate kinase: ndk.

Pyrimidine ribonucleotide biosynthesis, UMP => UDP/UTP,CDP/CTP (module M00052, complete in this genome):
1) UMP <=> UDP. ATP + UMP <=> ADP + UDP (R00158, EC 2.7.4.22). Catalysed by uridylate kinase: pyrH (QR300_13510).
2) UDP <=> UTP. ATP + UDP <=> ADP + UTP (R00156, EC 2.7.4.6). Catalysed by nucleoside-diphosphate kinase: ndk.
3) UTP <=> CTP. ATP + UTP + Ammonia <=> ADP + Orthophosphate + CTP (R00571, EC 6.3.4.2). Catalysed by CTP synthase: QR300_33055. Alternatively: ATP + UTP + L-Glutamine + H2O <=> ADP + Orthophosphate + CTP + L-Glutamate (R00573, EC 6.3.4.2). Catalysed by CTP synthase: QR300_33055.
4) CTP <=> CDP. ATP + CDP <=> ADP + CTP (R00570, EC 2.7.4.6). Catalysed by nucleoside-diphosphate kinase: ndk.

Ectoine biosynthesis, aspartate => ectoine (module M00033, complete in this genome):
1) L-Aspartate <=> 4-Phospho-L-aspartate. Reaction R00480 (QR300_22925), as in step 1 of module M00016.
2) 4-Phospho-L-aspartate <=> L-Aspartate 4-semialdehyde. Reaction R02291 (QR300_22930, QR300_28180), as in step 2 of module M00016.
3) L-Aspartate 4-semialdehyde <=> L-2,4-Diaminobutanoate. L-Glutamate + L-Aspartate 4-semialdehyde <=> 2-Oxoglutarate + L-2,4-Diaminobutanoate (R06977, EC 2.6.1.76). Catalysed by diaminobutyrate-2-oxoglutarate transaminase: QR300_12760, ectB (QR300_32525).
4) L-2,4-Diaminobutanoate <=> N(gamma)-Acetyldiaminobutyrate. L-2,4-Diaminobutanoate + Acetyl-CoA <=> N(gamma)-Acetyldiaminobutyrate + CoA (R06978, EC 2.3.1.178). Catalysed by L-2,4-diaminobutyric acid acetyltransferase: ectA (QR300_32530).
5) N(gamma)-Acetyldiaminobutyrate <=> Ectoine. N(gamma)-Acetyldiaminobutyrate <=> H2O + Ectoine (R06979, EC 4.2.1.108). Catalysed by L-ectoine synthase: QR300_32520.

NAD biosynthesis, aspartate => quinolinate => NAD (module M00115, complete in this genome):
1) L-Aspartate <=> Iminoaspartate. L-Aspartate + Oxygen <=> Iminoaspartate + Hydrogen peroxide (R00481, EC 1.4.3.16). Catalysed by L-aspartate oxidase: QR300_23600.
2) Iminoaspartate <=> Quinolinate. Quinolinate + 2 H2O + Orthophosphate <=> Iminoaspartate + Glycerone phosphate (R04292, EC 2.5.1.72). Catalysed by quinolinate synthase: nadA (QR300_31110).
3) Quinolinate <=> Nicotinate D-ribonucleotide. Nicotinate D-ribonucleotide + Diphosphate + CO2 <=> Quinolinate + 5-Phospho-alpha-D-ribose 1-diphosphate (R03348, EC 2.4.2.19). Catalysed by nicotinate-nucleotide pyrophosphorylase (carboxylating): nadC (QR300_23605).
4) Nicotinate D-ribonucleotide <=> Deamino-NAD+. ATP + Nicotinate D-ribonucleotide <=> Diphosphate + Deamino-NAD+ (R03005, EC 2.7.7.18). Catalysed by nicotinate-nucleotide adenylyltransferase: nadD (QR300_28440).
5) Deamino-NAD+ <=> NAD+. ATP + Deamino-NAD+ + L-Glutamine + H2O <=> AMP + Diphosphate + NAD+ + L-Glutamate (R00257, EC 6.3.5.1). Catalysed by NAD+ synthase (glutamine-hydrolysing): QR300_30710.

Coenzyme A biosynthesis, pantothenate => CoA (module M00120, complete in this genome):
1) Pantothenate <=> D-4'-Phosphopantothenate. ATP + Pantothenate <=> ADP + D-4'-Phosphopantothenate (R03018, EC 2.7.1.33). Catalysed by type I pantothenate kinase: coaA (QR300_18785); type III pantothenate kinase: QR300_23610.
2) D-4'-Phosphopantothenate <=> (R)-4'-Phosphopantothenoyl-L-cysteine. CTP + D-4'-Phosphopantothenate + L-Cysteine <=> CMP + Diphosphate + (R)-4'-Phosphopantothenoyl-L-cysteine (R04231, EC 6.3.2.5). Catalysed by phosphopantothenoylcysteine decarboxylase / phosphopantothenate---cysteine ligase: coaBC (QR300_08510).
3) (R)-4'-Phosphopantothenoyl-L-cysteine <=> Pantetheine 4'-phosphate. (R)-4'-Phosphopantothenoyl-L-cysteine <=> Pantetheine 4'-phosphate + CO2 (R03269, EC 4.1.1.36). Catalysed by phosphopantothenoylcysteine decarboxylase / phosphopantothenate---cysteine ligase: coaBC.
4) Pantetheine 4'-phosphate <=> Dephospho-CoA. ATP + Pantetheine 4'-phosphate <=> Diphosphate + Dephospho-CoA (R03035, EC 2.7.7.3). Catalysed by pantetheine-phosphate adenylyltransferase: coaD (QR300_13740).
5) Dephospho-CoA <=> CoA. ATP + Dephospho-CoA <=> ADP + CoA (R00130, EC 2.7.1.24). Catalysed by dephospho-CoA kinase: coaE (QR300_32045).

Biotin biosynthesis, pimeloyl-ACP/CoA => biotin (module M00123, complete in this genome):
1) Pimeloyl-[acyl-carrier protein] <=> 8-Amino-7-oxononanoate. Pimeloyl-[acyl-carrier protein] + L-Alanine <=> 8-Amino-7-oxononanoate + Acyl-carrier protein + CO2 (R10124, EC 2.3.1.47). Catalysed by 8-amino-7-oxononanoate synthase: QR300_03265, QR300_06895.
2) New starting compound: Pimeloyl-CoA <=> 8-Amino-7-oxononanoate. Pimeloyl-CoA + L-Alanine <=> 8-Amino-7-oxononanoate + CoA + CO2 (R03210, EC 2.3.1.47). Catalysed by 8-amino-7-oxononanoate synthase: QR300_03265, QR300_06895.
3) 8-Amino-7-oxononanoate <=> 7,8-Diaminononanoate. S-Adenosyl-L-methionine + 8-Amino-7-oxononanoate <=> S-Adenosyl-4-methylthio-2-oxobutanoate + 7,8-Diaminononanoate (R03231, EC 2.6.1.62). Catalysed by adenosylmethionine---8-amino-7-oxononanoate aminotransferase: QR300_06905.
4) 7,8-Diaminononanoate <=> Dethiobiotin. ATP + 7,8-Diaminononanoate + CO2 <=> ADP + Orthophosphate + Dethiobiotin (R03182, EC 6.3.3.3). Catalysed by dethiobiotin synthetase: bioD (QR300_06910).
5) Dethiobiotin <=> Biotin. Dethiobiotin + Sulfur donor + 2 S-Adenosyl-L-methionine + 2 e- + 2 H+ <=> Biotin + 2 L-Methionine + 2 5'-Deoxyadenosine (R01078, EC 2.8.1.6). Catalysed by biotin synthase: bioB (QR300_06900).

GABA (gamma-Aminobutyrate) shunt (module M00027, complete in this genome):
1) L-Glutamate <=> 4-Aminobutanoate. L-Glutamate <=> 4-Aminobutanoate + CO2 (R00261, EC 4.1.1.15). Catalysed by glutamate decarboxylase: QR300_23430.
2) 4-Aminobutanoate <=> Succinate semialdehyde. 4-Aminobutanoate + 2-Oxoglutarate <=> Succinate semialdehyde + L-Glutamate (R01648, EC 2.6.1.19). Catalysed by 4-aminobutyrate aminotransferase: QR300_04130, QR300_11190; 4-aminobutyrate aminotransferase / (S)-3-amino-2-methylpropionate transaminase / 5-aminovalerate transaminase: gabT.
3) Succinate semialdehyde <=> Succinate. Succinate semialdehyde + NAD+ + H2O <=> Succinate + NADH + H+ (R00713, EC 1.2.1.16). Catalysed by succinate-semialdehyde dehydrogenase / glutarate-semialdehyde dehydrogenase: QR300_00045, QR300_02655, QR300_04125, QR300_24615, QR300_42180. Alternatively: Succinate semialdehyde + NADP+ + H2O <=> Succinate + NADPH + H+ (R00714, EC 1.2.1.16, 1.2.1.79). Catalysed by succinate-semialdehyde dehydrogenase / glutarate-semialdehyde dehydrogenase: QR300_00045, QR300_02655, QR300_04125, QR300_24615, QR300_42180.

Methionine degradation (module M00035, complete in this genome):
1) L-Methionine <=> S-Adenosyl-L-methionine. Orthophosphate + Diphosphate + S-Adenosyl-L-methionine <=> ATP + L-Methionine + H2O (R00177, EC 2.5.1.6). Catalysed by S-adenosylmethionine synthetase: metK (QR300_08505).
2) S-Adenosyl-L-methionine <=> S-Adenosyl-L-homocysteine. S-Adenosyl-L-methionine + DNA cytosine <=> S-Adenosyl-L-homocysteine + 5-Methylcytosine in DNA (R04858, EC 2.1.1.37). Catalysed by DNA (cytosine-5)-methyltransferase 1: dcm (QR300_20425).
3) S-Adenosyl-L-homocysteine <=> L-Homocysteine. S-Adenosyl-L-homocysteine + H2O <=> Adenosine + L-Homocysteine (R00192, EC 3.13.2.1). Catalysed by adenosylhomocysteinase: ahcY (QR300_25900).
4) L-Serine + L-Homocysteine <=> L-Cystathionine. L-Serine + L-Homocysteine <=> L-Cystathionine + H2O (R01290, EC 4.2.1.22). Catalysed by cystathionine beta-synthase: QR300_25585.

Adenine ribonucleotide biosynthesis, IMP => ADP,ATP (module M00049, complete in this genome):
1) IMP <=> N6-(1,2-Dicarboxyethyl)-AMP. GTP + IMP + L-Aspartate <=> GDP + Orthophosphate + N6-(1,2-Dicarboxyethyl)-AMP (R01135, EC 6.3.4.4). Catalysed by adenylosuccinate synthase: QR300_20730.
2) N6-(1,2-Dicarboxyethyl)-AMP <=> AMP. N6-(1,2-Dicarboxyethyl)-AMP <=> Fumarate + AMP (R01083, EC 4.3.2.2). Catalysed by adenylosuccinate lyase: purB.
3) AMP <=> ADP. ATP + AMP <=> 2 ADP (R00127, EC 2.7.4.3). Catalysed by adenylate kinase: QR300_11360, QR300_18900.
4) ADP <=> ATP. ATP + NDP <=> ADP + Nucleoside triphosphate (R00331, EC 2.7.4.6). Catalysed by nucleoside-diphosphate kinase: ndk.

Assimilatory sulfate reduction, sulfate => H2S (module M00176, complete in this genome):
1) Sulfate <=> Adenylyl sulfate. ATP + Sulfate <=> Diphosphate + Adenylyl sulfate (R00529, EC 2.7.7.4). Catalysed by sulfate adenylyltransferase subunit 1: QR300_08225, QR300_11770; sulfate adenylyltransferase subunit 2: cysD (QR300_08230), cysD (QR300_11765).
2) Adenylyl sulfate <=> 3'-Phosphoadenylyl sulfate. ATP + Adenylyl sulfate <=> ADP + 3'-Phosphoadenylyl sulfate (R00509, EC 2.7.1.25). Catalysed by adenylylsulfate kinase: cysC (QR300_11760).
3) 3'-Phosphoadenylyl sulfate <=> Sulfite. Thioredoxin + 3'-Phosphoadenylyl sulfate <=> Thioredoxin disulfide + Sulfite + Adenosine 3',5'-bisphosphate (R02021, EC 1.8.4.8). Catalysed by phosphoadenosine phosphosulfate reductase: QR300_11755.
4) Sulfite <=> Hydrogen sulfide. Hydrogen sulfide + 6 Oxidized ferredoxin + 3 H2O <=> Sulfite + 6 Reduced ferredoxin + 6 H+ (R00859, EC 1.8.7.1). Catalysed by sulfite reductase (ferredoxin): QR300_11745.

Glycine cleavage system (module M00621, complete in this genome):
1) Glycine + Lipoylprotein <=> [Protein]-S8-aminomethyldihydrolipoyllysine + CO2 (R03425, EC 1.4.4.2). Catalysed by glycine cleavage system P protein (glycine dehydrogenase): gcvP (QR300_37375).
2) [Protein]-S8-aminomethyldihydrolipoyllysine + Tetrahydrofolate <=> Dihydrolipoylprotein + 5,10-Methylenetetrahydrofolate + Ammonia (R04125, EC 2.1.2.10). Catalysed by glycine cleavage system T protein (aminomethyltransferase): gcvT (QR300_14225).
3) Dihydrolipoylprotein <=> Lipoylprotein. Dihydrolipoylprotein + NAD+ <=> Lipoylprotein + NADH + H+ (R03815, EC 1.8.1.4). Catalysed by dihydrolipoyl dehydrogenase: lpdA.
4) From the substrate of step 2: Glycine + Tetrahydrofolate <=> Ammonia + 5,10-Methylenetetrahydrofolate. Glycine + Tetrahydrofolate + NAD+ <=> 5,10-Methylenetetrahydrofolate + Ammonia + CO2 + NADH + H+ (R01221, EC 1.4.1.27). Catalysed by glycine cleavage system P protein (glycine dehydrogenase): gcvP; dihydrolipoyl dehydrogenase: lpdA; glycine cleavage system T protein (aminomethyltransferase): gcvT; glycine cleavage system H protein: gcvH (QR300_14230).

Galactose degradation, Leloir pathway, galactose => alpha-D-glucose-1P (module M00632, complete in this genome):
1) D-Galactose <=> alpha-D-Galactose (R10619, EC 5.1.3.3). Catalysed by aldose 1-epimerase: QR300_20805, QR300_29695.
2) alpha-D-Galactose <=> alpha-D-Galactose 1-phosphate. ATP + alpha-D-Galactose <=> ADP + alpha-D-Galactose 1-phosphate (R01092, EC 2.7.1.6). Catalysed by galactokinase: galK (QR300_17480).
3) alpha-D-Galactose 1-phosphate + UDP-glucose <=> UDP-alpha-D-galactose + D-Glucose 1-phosphate. UDP-glucose + alpha-D-Galactose 1-phosphate <=> D-Glucose 1-phosphate + UDP-alpha-D-galactose (R00955, EC 2.7.7.12). Catalysed by UDPglucose--hexose-1-phosphate uridylyltransferase: galT (QR300_17490).
4) UDP-alpha-D-galactose <=> UDP-glucose. UDP-glucose <=> UDP-alpha-D-galactose (R00291, EC 5.1.3.2). Catalysed by UDP-glucose 4-epimerase: QR300_03215, galE (QR300_09530), galE (QR300_17485), QR300_18000, QR300_19770.

Leucine biosynthesis, 2-oxoisovalerate => 2-oxoisocaproate (module M00432, complete in this genome):
1) 3-Methyl-2-oxobutanoic acid + Acetyl-CoA <=> alpha-Isopropylmalate. alpha-Isopropylmalate + CoA <=> Acetyl-CoA + 3-Methyl-2-oxobutanoic acid + H2O (R01213, EC 2.3.3.13). Catalysed by 2-isopropylmalate synthase: cimA (QR300_13930), leuA (QR300_28675).
2) alpha-Isopropylmalate => (2R,3S)-3-Isopropylmalate. alpha-Isopropylmalate <=> 2-Isopropylmaleate + H2O (R03968, EC 4.2.1.33). Catalysed by 3-isopropylmalate/(R)-2-methylmalate dehydratase large subunit: leuC (QR300_13820); 3-isopropylmalate/(R)-2-methylmalate dehydratase small subunit: leuD (QR300_13815). Then: (2R,3S)-3-Isopropylmalate <=> 2-Isopropylmaleate + H2O (R04001, EC 4.2.1.33). Catalysed by 3-isopropylmalate/(R)-2-methylmalate dehydratase large subunit: leuC; 3-isopropylmalate/(R)-2-methylmalate dehydratase small subunit: leuD.
3) (2R,3S)-3-Isopropylmalate <=> 4-Methyl-2-oxopentanoate. (2R,3S)-3-Isopropylmalate + NAD+ <=> (2S)-2-Isopropyl-3-oxosuccinate + NADH + H+ (R04426, EC 1.1.1.85). Catalysed by 3-isopropylmalate dehydrogenase: QR300_13940. Then: 4-Methyl-2-oxopentanoate + CO2 <=> (2S)-2-Isopropyl-3-oxosuccinate (R01652). Non-enzymatic.

Lipoic acid biosynthesis, plants and bacteria, octanoyl-ACP => dihydrolipoyl-E2/H (module M00881, complete in this genome):
1) Octanoyl-[acp] <=> [Lipoyl-carrier protein E2]-N6-octanoyl-L-lysine. Octanoyl-[acp] + Lipoyl-carrier protein E2 <=> [Lipoyl-carrier protein E2]-N6-octanoyl-L-lysine + Acyl-carrier protein (R12427, EC 2.3.1.181). Catalysed by lipoyl(octanoyl) transferase: lipB (QR300_30985).
2) [Lipoyl-carrier protein E2]-N6-octanoyl-L-lysine <=> Enzyme N6-(dihydrolipoyl)lysine. [Lipoyl-carrier protein E2]-N6-octanoyl-L-lysine + [Fe-S] cluster scaffold protein carrying a [4Fe-4S]2+ cluster + 2 S-Adenosyl-L-methionine + 2 Reduced [2Fe-2S] ferredoxin + 8 H+ <=> Enzyme N6-(dihydrolipoyl)lysine + [Fe-S] cluster scaffold protein + 2 Hydrogen sulfide + 4 Fe2+ + 2 L-Methionine + 2 5'-Deoxyadenosine + 2 Oxidized [2Fe-2S] ferredoxin (R12423, EC 2.8.1.8). Catalysed by lipoyl synthase: lipA (QR300_11325), lipA (QR300_30980).
3) From the substrate of step 1: Octanoyl-[acp] <=> [Glycine cleavage system H]-N6-octanoyl-L-lysine. Octanoyl-[acp] + Glycine cleavage system H <=> [Glycine cleavage system H]-N6-octanoyl-L-lysine + Acyl-carrier protein (R12428, EC 2.3.1.181). Catalysed by lipoyl(octanoyl) transferase: lipB.
4) [Glycine cleavage system H]-N6-octanoyl-L-lysine <=> Dihydrolipoylprotein. [Glycine cleavage system H]-N6-octanoyl-L-lysine + [Fe-S] cluster scaffold protein carrying a [4Fe-4S]2+ cluster + 2 S-Adenosyl-L-methionine + 2 Reduced [2Fe-2S] ferredoxin + 8 H+ <=> Dihydrolipoylprotein + [Fe-S] cluster scaffold protein + 2 Hydrogen sulfide + 4 Fe2+ + 2 L-Methionine + 2 5'-Deoxyadenosine + 2 Oxidized [2Fe-2S] ferredoxin (R12424, EC 2.8.1.8). Catalysed by lipoyl synthase: lipA.

Proline metabolism (module M00972, complete in this genome):
1) L-Ornithine <=> L-Glutamate 5-semialdehyde. L-Ornithine + 2-Oxoglutarate <=> L-Glutamate 5-semialdehyde + L-Glutamate (R00667, EC 2.6.1.13). Catalysed by ornithine--oxo-acid transaminase: rocD (QR300_04920), QR300_09425, rocD (QR300_24900).
2) L-Glutamate 5-semialdehyde <=> (S)-1-Pyrroline-5-carboxylate. L-Glutamate 5-semialdehyde <=> (S)-1-Pyrroline-5-carboxylate + H2O (R03314). Non-enzymatic.
3) (S)-1-Pyrroline-5-carboxylate <=> L-Proline. L-Proline + NAD+ <=> (S)-1-Pyrroline-5-carboxylate + NADH + H+ (R01248, EC 1.5.1.2). Catalysed by pyrroline-5-carboxylate reductase: proC (QR300_19825). Alternatively: L-Proline + NADP+ <=> (S)-1-Pyrroline-5-carboxylate + NADPH + H+ (R01251, EC 1.5.1.2). Catalysed by pyrroline-5-carboxylate reductase: proC.
4) L-Proline <=> (S)-1-Pyrroline-5-carboxylate. L-Proline + Quinone <=> (S)-1-Pyrroline-5-carboxylate + Hydroquinone (R01253, EC 1.5.5.2). Catalysed by proline dehydrogenase: QR300_13960.

Serine biosynthesis, glycerate-3P => serine (module M00020, complete in this genome):
1) 3-Phospho-D-glycerate <=> 3-Phosphonooxypyruvate. 3-Phospho-D-glycerate + NAD+ <=> 3-Phosphonooxypyruvate + NADH + H+ (R01513, EC 1.1.1.95). Catalysed by D-3-phosphoglycerate dehydrogenase / 2-oxoglutarate reductase: serA (QR300_14010).
